Reactions with no subsystem in an organism or community that the file does not name (part 17 of 107)
Subsystem of modelKMX_COL (edkerk/pcSecYeastSpecies), a genome-scale metabolic model of an organism or community that the file does not name. It holds 17128 reactions and 738 genes.

reaction | equation | compartment | EC | gene rule | PMID
KLMA 10289 OG M1 M8 GLNG Golgi N linked glycosylation II sec MPOLI complex | 6 GDP-alpha-D-mannose[Golgi] + KLMA 10289 OG M1 M8 GNG G1[Golgi] → 6 GDP[Golgi] + KLMA 10289 OG M1 M8 GNG G2[Golgi] | Golgi | - | - | -
KLMA 10289 OG M1 M8 GLNG Golgi N linked glycosylation III sec MPoLII complex | 46.8 GDP-alpha-D-mannose[Golgi] + KLMA 10289 OG M1 M8 GNG G2[Golgi] → 46.8 GDP[Golgi] + KLMA 10289 OG M1 M8 GNG G3[Golgi] | Golgi | - | - | -
KLMA 10289 OG M1 M8 GLNG Golgi N linked glycosylation II sec Mnn1p Mnn2p Mnn5p complex | 6 GDP-alpha-D-mannose[Golgi] + KLMA 10289 OG M1 M8 GNG G3[Golgi] → 6 GDP[Golgi] + KLMA 10289 OG M1 M8 GNG G4[Golgi] | Golgi | - | - | -
KLMA 10289 OG M1 M8 GNG G4 GLOG Golgi O linked manosylation I sec Kre2p ktr1p ktr3p complex | 3 GDP-alpha-D-mannose[Golgi] + KLMA 10289 OG M1 M8 GNG G4[Golgi] → 3 GDP[Golgi] + KLMA 10289 OG M1 M8 GNG G4 GOG G1[Golgi] | Golgi | - | - | -
KLMA 10289 OG M1 M8 GNG G4 GLOG Golgi O linked manosylation II sec Mnn1p complex | 2 GDP-alpha-D-mannose[Golgi] + KLMA 10289 OG M1 M8 GNG G4 GOG G1[Golgi] → 2 GDP[Golgi] + KLMA 10289 OG M1 M8 GNG G4 GOG G2[Golgi] | Golgi | - | - | -
KLMA_10289_OG_M1_M8_GNG_G4_GOG_G2 Mature | KLMA 10289 OG M1 M8 GNG G4 GOG G2[Golgi] → KLMA 10289 OG M1 M8 GNG G4 GOG G2 mature[Golgi] | Golgi | - | - | -
KLMA 10295 M9 ERAD2B | KLMA_10295_M9_misf → KLMA_10295_M9_misf_G1 | endoplasmic reticulum | - | - | -
KLMA 10295 M9 GPImisfoldII | KLMA_10295_M9_misf_G3 → KLMA_10295_M9_misf_G4 | endoplasmic reticulum | - | - | -
KLMA_10295_M9_Survaliancecplx formation of misfoled protein_Yos9p_Hrd3p_Hrd1p_Usa1p_Der1p | KLMA_10295_M9_misf_G4 → KLMA_10295_M9_misf_G5 | endoplasmic reticulum | - | - | -
KLMA_10295_degradation_misfolding_c | KLMA 10295 misfolding → KLMA 10295 subunit | cytoplasm | - | - | -
r_KLMA_10295_subunit_degradation | 588 ATP + 588 H2O + KLMA 10295 subunit → 588 H+ + 588 ADP + 588 phosphate + 43 L-glycine + 37 L-serine + 14 L-glutamate + 11 L-glutamine + 14 L-aspartate + 30 L-alanine + 12 L-asparagine + 12 L-arginine + 20 L-threonine + 11 L-cysteine + 11 L-tryptophan + 12 L-methionine + 53 L-leucine + 42 L-valine + 42 L-isoleucine + 26 L-lysine + 13 L-proline + 4 L-histidine + 21 L-phenylalanine + 26 L-tyrosine | cytoplasm | - | - | -
KLMA 10295 M9 cycle accumulation | KLMA_10295_M9_misf → KLMA_10295_M9_misf2 | endoplasmic reticulum | - | - | -
KLMA 10295 M8 GLNG Golgi N linked glycosylation I sec Och1p complex | 2 GDP-alpha-D-mannose[Golgi] + KLMA 10295 M8[Golgi] → 2 GDP[Golgi] + KLMA 10295 M8 GNG G1[Golgi] | Golgi | - | - | -
KLMA 10295 M8 GLNG Golgi N linked glycosylation II sec MPOLI complex | 2 GDP-alpha-D-mannose[Golgi] + KLMA 10295 M8 GNG G1[Golgi] → 2 GDP[Golgi] + KLMA 10295 M8 GNG G2[Golgi] | Golgi | - | - | -
KLMA 10295 M8 GLNG Golgi N linked glycosylation III sec MPoLII complex | 15.6 GDP-alpha-D-mannose[Golgi] + KLMA 10295 M8 GNG G2[Golgi] → 15.6 GDP[Golgi] + KLMA 10295 M8 GNG G3[Golgi] | Golgi | - | - | -
KLMA 10295 M8 GLNG Golgi N linked glycosylation II sec Mnn1p Mnn2p Mnn5p complex | 2 GDP-alpha-D-mannose[Golgi] + KLMA 10295 M8 GNG G3[Golgi] → 2 GDP[Golgi] + KLMA 10295 M8 GNG G4[Golgi] | Golgi | - | - | -
KLMA_10295_M8_GNG_G4 Mature | KLMA 10295 M8 GNG G4[Golgi] → KLMA 10295 M8 GNG G4 mature[Golgi] | Golgi | - | - | -
KLMA 10298 OG M1 M9 ERAD2B | KLMA_10298_OG_M1_M9_misf → KLMA_10298_OG_M1_M9_misf_G1 | endoplasmic reticulum | - | - | -
KLMA 10298 OG M1 M9 GPImisfoldII | KLMA_10298_OG_M1_M9_misf_G3 → KLMA_10298_OG_M1_M9_misf_G4 | endoplasmic reticulum | - | - | -
KLMA 10298 OG M1 M9 sec Cue1p Ubc6p Ubc7p Hrd1p Hrd3p Der1p complex | KLMA_10298_OG_M1_M9_misf_G4 → KLMA_10298_OG_M1_M9_misf_G5 | endoplasmic reticulum | - | - | -
KLMA 10298 OG M1 M9 ERADM2 sec Cue1p Ubc6p Ubc7p Doa10p complex | KLMA_10298_OG_M1_M9_misf_G4 → KLMA_10298_OG_M1_M9_misf_G5 | endoplasmic reticulum | - | - | -
KLMA_10298_degradation_misfolding_c | KLMA 10298 misfolding → KLMA 10298 subunit | cytoplasm | - | - | -
r_KLMA_10298_subunit_degradation | 640 ATP + 640 H2O + KLMA 10298 subunit → 640 H+ + 640 ADP + 640 phosphate + 26 L-glycine + 28 L-serine + 30 L-glutamate + 21 L-glutamine + 23 L-aspartate + 24 L-alanine + 29 L-asparagine + 21 L-arginine + 27 L-threonine + 7 L-cysteine + 9 L-tryptophan + 13 L-methionine + 56 L-leucine + 25 L-valine + 40 L-isoleucine + 41 L-lysine + 24 L-proline + 7 L-histidine + 21 L-phenylalanine + 22 L-tyrosine | cytoplasm | - | - | -
KLMA 10298 OG M1 M9 cycle accumulation | KLMA_10298_OG_M1_M9_misf → KLMA_10298_OG_M1_M9_misf2 | endoplasmic reticulum | - | - | -
KLMA 10298 OG M1 M8 GLNG Golgi N linked glycosylation I sec Och1p complex | GDP-alpha-D-mannose[Golgi] + KLMA 10298 OG M1 M8[Golgi] → GDP[Golgi] + KLMA 10298 OG M1 M8 GNG G1[Golgi] | Golgi | - | - | -
KLMA 10298 OG M1 M8 GLNG Golgi N linked glycosylation II sec MPOLI complex | GDP-alpha-D-mannose[Golgi] + KLMA 10298 OG M1 M8 GNG G1[Golgi] → GDP[Golgi] + KLMA 10298 OG M1 M8 GNG G2[Golgi] | Golgi | - | - | -
KLMA 10298 OG M1 M8 GLNG Golgi N linked glycosylation III sec MPoLII complex | 7.8 GDP-alpha-D-mannose[Golgi] + KLMA 10298 OG M1 M8 GNG G2[Golgi] → 7.8 GDP[Golgi] + KLMA 10298 OG M1 M8 GNG G3[Golgi] | Golgi | - | - | -
KLMA 10298 OG M1 M8 GLNG Golgi N linked glycosylation II sec Mnn1p Mnn2p Mnn5p complex | GDP-alpha-D-mannose[Golgi] + KLMA 10298 OG M1 M8 GNG G3[Golgi] → GDP[Golgi] + KLMA 10298 OG M1 M8 GNG G4[Golgi] | Golgi | - | - | -
KLMA 10298 OG M1 M8 GNG G4 GLOG Golgi O linked manosylation I sec Kre2p ktr1p ktr3p complex | 3 GDP-alpha-D-mannose[Golgi] + KLMA 10298 OG M1 M8 GNG G4[Golgi] → 3 GDP[Golgi] + KLMA 10298 OG M1 M8 GNG G4 GOG G1[Golgi] | Golgi | - | - | -
KLMA 10298 OG M1 M8 GNG G4 GLOG Golgi O linked manosylation II sec Mnn1p complex | 2 GDP-alpha-D-mannose[Golgi] + KLMA 10298 OG M1 M8 GNG G4 GOG G1[Golgi] → 2 GDP[Golgi] + KLMA 10298 OG M1 M8 GNG G4 GOG G2[Golgi] | Golgi | - | - | -
KLMA_10298_OG_M1_M8_GNG_G4_GOG_G2 Mature | KLMA 10298 OG M1 M8 GNG G4 GOG G2[Golgi] → KLMA 10298 OG M1 M8 GNG G4 GOG G2 mature[Golgi] | Golgi | - | - | -
KLMA_10298_OG_M1_M8_GNG_G4_GOG_G2_mature_GLER3_final demand | KLMA_10298_mature → KLMA_10298_folding | endoplasmic reticulum | - | - | -
KLMA 10311 OG M1 M9 ERAD2B | KLMA_10311_OG_M1_M9_misf → KLMA_10311_OG_M1_M9_misf_G1 | endoplasmic reticulum | - | - | -
KLMA 10311 OG M1 M9 GPImisfoldII | KLMA_10311_OG_M1_M9_misf_G3 → KLMA_10311_OG_M1_M9_misf_G4 | endoplasmic reticulum | - | - | -
KLMA_10311_OG_M1_M9_Survaliancecplx formation of misfoled protein_Yos9p_Hrd3p_Hrd1p_Usa1p_Der1p | KLMA_10311_OG_M1_M9_misf_G4 → KLMA_10311_OG_M1_M9_misf_G5 | endoplasmic reticulum | - | - | -
KLMA_10311_degradation_misfolding_c | KLMA 10311 misfolding → KLMA 10311 subunit | cytoplasm | - | - | -
r_KLMA_10311_subunit_degradation | 638 ATP + 638 H2O + KLMA 10311 subunit → 638 H+ + 638 ADP + 638 phosphate + 35 L-glycine + 37 L-serine + 20 L-glutamate + 13 L-glutamine + 17 L-aspartate + 28 L-alanine + 15 L-asparagine + 13 L-arginine + 32 L-threonine + 11 L-cysteine + 3 L-tryptophan + 9 L-methionine + 69 L-leucine + 34 L-valine + 43 L-isoleucine + 21 L-lysine + 22 L-proline + 8 L-histidine + 37 L-phenylalanine + 25 L-tyrosine | cytoplasm | - | - | -
KLMA 10311 OG M1 M9 cycle accumulation | KLMA_10311_OG_M1_M9_misf → KLMA_10311_OG_M1_M9_misf2 | endoplasmic reticulum | - | - | -
KLMA 10311 OG M1 M8 GLNG Golgi N linked glycosylation I sec Och1p complex | GDP-alpha-D-mannose[Golgi] + KLMA 10311 OG M1 M8[Golgi] → GDP[Golgi] + KLMA 10311 OG M1 M8 GNG G1[Golgi] | Golgi | - | - | -
KLMA 10311 OG M1 M8 GLNG Golgi N linked glycosylation II sec MPOLI complex | GDP-alpha-D-mannose[Golgi] + KLMA 10311 OG M1 M8 GNG G1[Golgi] → GDP[Golgi] + KLMA 10311 OG M1 M8 GNG G2[Golgi] | Golgi | - | - | -
KLMA 10311 OG M1 M8 GLNG Golgi N linked glycosylation III sec MPoLII complex | 7.8 GDP-alpha-D-mannose[Golgi] + KLMA 10311 OG M1 M8 GNG G2[Golgi] → 7.8 GDP[Golgi] + KLMA 10311 OG M1 M8 GNG G3[Golgi] | Golgi | - | - | -
KLMA 10311 OG M1 M8 GLNG Golgi N linked glycosylation II sec Mnn1p Mnn2p Mnn5p complex | GDP-alpha-D-mannose[Golgi] + KLMA 10311 OG M1 M8 GNG G3[Golgi] → GDP[Golgi] + KLMA 10311 OG M1 M8 GNG G4[Golgi] | Golgi | - | - | -
KLMA 10311 OG M1 M8 GNG G4 GLOG Golgi O linked manosylation I sec Kre2p ktr1p ktr3p complex | 3 GDP-alpha-D-mannose[Golgi] + KLMA 10311 OG M1 M8 GNG G4[Golgi] → 3 GDP[Golgi] + KLMA 10311 OG M1 M8 GNG G4 GOG G1[Golgi] | Golgi | - | - | -
KLMA 10311 OG M1 M8 GNG G4 GLOG Golgi O linked manosylation II sec Mnn1p complex | 2 GDP-alpha-D-mannose[Golgi] + KLMA 10311 OG M1 M8 GNG G4 GOG G1[Golgi] → 2 GDP[Golgi] + KLMA 10311 OG M1 M8 GNG G4 GOG G2[Golgi] | Golgi | - | - | -
KLMA_10311_OG_M1_M8_GNG_G4_GOG_G2 Mature | KLMA 10311 OG M1 M8 GNG G4 GOG G2[Golgi] → KLMA 10311 OG M1 M8 GNG G4 GOG G2 mature[Golgi] | Golgi | - | - | -
KLMA_10336 folding into m | KLMA 10336 peptide → KLMA 10336 folding | mitochondrion | - | - | -
KLMA_10336 Misfolding | KLMA 10336 folding → KLMA 10336 misfolding | mitochondrion | - | - | -
KLMA_10336 Misfolding | KLMA 10336 misfolding → KLMA 10336 subunit | mitochondrion | - | - | -
KLMA_10342_ERAD2B | KLMA_10342_misf → KLMA_10342_misf_G1 | endoplasmic reticulum | - | - | -
KLMA_10342_ER no real function3 | KLMA_10342_misf_G1 → KLMA_10342_misf_G2 | endoplasmic reticulum | - | - | -
KLMA_10342_ER no real function4 | KLMA_10342_misf_G2 → KLMA_10342_misf_G3 | endoplasmic reticulum | - | - | -
KLMA 10342 GPImisfoldII | KLMA_10342_misf_G3 → KLMA_10342_misf_G4 | endoplasmic reticulum | - | - | -
KLMA 10342 sec Cue1p Ubc6p Ubc7p Hrd1p Hrd3p Der1p complex | KLMA_10342_misf_G4 → KLMA_10342_misf_G5 | endoplasmic reticulum | - | - | -
KLMA_10342_ERADM2_sec_Cue1p_Ubc6p_Ubc7p_Doa10p_complex | KLMA_10342_misf_G4 → KLMA_10342_misf_G5 | endoplasmic reticulum | - | - | -
KLMA 10342 ERAD sec Dsk2p Rad23p Uba1p complex | KLMA 10342 misf G6 → KLMA 10342 misfolding | cytoplasm | - | - | -
KLMA_10342_degradation_misfolding_c | KLMA 10342 misfolding → KLMA 10342 subunit | cytoplasm | - | - | -
r_KLMA_10342_subunit_degradation | 527 ATP + 527 H2O + KLMA 10342 subunit → 527 H+ + 527 ADP + 527 phosphate + 28 L-glycine + 24 L-serine + 17 L-glutamate + 8 L-glutamine + 20 L-aspartate + 24 L-alanine + 7 L-asparagine + 21 L-arginine + 23 L-threonine + 10 L-cysteine + 8 L-tryptophan + 11 L-methionine + 39 L-leucine + 25 L-valine + 43 L-isoleucine + 17 L-lysine + 22 L-proline + 16 L-histidine + 23 L-phenylalanine + 21 L-tyrosine | cytoplasm | - | - | -
KLMA_10342_cycle_accumulation | KLMA_10342_misf → KLMA_10342_misf2 | endoplasmic reticulum | - | - | -
KLMA_10342 Mature | KLMA_10342[Golgi] → KLMA 10342 mature[Golgi] | Golgi | - | - | -
KLMA_10342_mature_GLER3_final demand | KLMA_10342_mature → KLMA_10342_folding | endoplasmic reticulum | - | - | -
KLMA 10350 M9 ERAD2B | KLMA_10350_M9_misf → KLMA_10350_M9_misf_G1 | endoplasmic reticulum | - | - | -
KLMA 10350 M9 GPImisfoldII | KLMA_10350_M9_misf_G3 → KLMA_10350_M9_misf_G4 | endoplasmic reticulum | - | - | -
KLMA_10350_M9_Survaliancecplx formation of misfoled protein_Yos9p_Hrd3p_Hrd1p_Usa1p_Der1p | KLMA_10350_M9_misf_G4 → KLMA_10350_M9_misf_G5 | endoplasmic reticulum | - | - | -
KLMA_10350_degradation_misfolding_c | KLMA 10350 misfolding → KLMA 10350 subunit | cytoplasm | - | - | -
r_KLMA_10350_subunit_degradation | 521 ATP + 521 H2O + KLMA 10350 subunit → 521 H+ + 521 ADP + 521 phosphate + 18 L-glycine + 33 L-serine + 33 L-glutamate + 11 L-glutamine + 31 L-aspartate + 13 L-alanine + 22 L-asparagine + 25 L-arginine + 14 L-threonine + 8 L-cysteine + 10 L-tryptophan + 10 L-methionine + 32 L-leucine + 21 L-valine + 18 L-isoleucine + 20 L-lysine + 17 L-proline + 9 L-histidine + 30 L-phenylalanine + 27 L-tyrosine | cytoplasm | - | - | -
KLMA 10350 M9 cycle accumulation | KLMA_10350_M9_misf → KLMA_10350_M9_misf2 | endoplasmic reticulum | - | - | -
KLMA 10350 M8 GLNG Golgi N linked glycosylation I sec Och1p complex | 3 GDP-alpha-D-mannose[Golgi] + KLMA 10350 M8[Golgi] → 3 GDP[Golgi] + KLMA 10350 M8 GNG G1[Golgi] | Golgi | - | - | -
KLMA 10350 M8 GLNG Golgi N linked glycosylation II sec MPOLI complex | 3 GDP-alpha-D-mannose[Golgi] + KLMA 10350 M8 GNG G1[Golgi] → 3 GDP[Golgi] + KLMA 10350 M8 GNG G2[Golgi] | Golgi | - | - | -
KLMA 10350 M8 GLNG Golgi N linked glycosylation III sec MPoLII complex | 23.4 GDP-alpha-D-mannose[Golgi] + KLMA 10350 M8 GNG G2[Golgi] → 23.4 GDP[Golgi] + KLMA 10350 M8 GNG G3[Golgi] | Golgi | - | - | -
KLMA 10350 M8 GLNG Golgi N linked glycosylation II sec Mnn1p Mnn2p Mnn5p complex | 3 GDP-alpha-D-mannose[Golgi] + KLMA 10350 M8 GNG G3[Golgi] → 3 GDP[Golgi] + KLMA 10350 M8 GNG G4[Golgi] | Golgi | - | - | -
KLMA_10350_M8_GNG_G4 Mature | KLMA 10350 M8 GNG G4[Golgi] → KLMA 10350 M8 GNG G4 mature[Golgi] | Golgi | - | - | -
KLMA 10350 M8 GNG G4 mature transportFromGolgiToOthercompartment | KLMA 10350 M8 GNG G4 mature[Golgi] → KLMA 10350 folding[Golgi] | Golgi | - | - | -
KLMA_10353_ERAD2B | KLMA_10353_misf → KLMA_10353_misf_G1 | endoplasmic reticulum | - | - | -
KLMA_10353_ER no real function3 | KLMA_10353_misf_G1 → KLMA_10353_misf_G2 | endoplasmic reticulum | - | - | -
KLMA_10353_ER no real function4 | KLMA_10353_misf_G2 → KLMA_10353_misf_G3 | endoplasmic reticulum | - | - | -
KLMA 10353 GPImisfoldII | KLMA_10353_misf_G3 → KLMA_10353_misf_G4 | endoplasmic reticulum | - | - | -
KLMA_10353_Survaliancecplx formation of misfoled protein_Yos9p_Hrd3p_Hrd1p_Usa1p_Der1p | KLMA_10353_misf_G4 → KLMA_10353_misf_G5 | endoplasmic reticulum | - | - | -
KLMA 10353 ERAD sec Dsk2p Rad23p Uba1p complex | KLMA 10353 misf G6 → KLMA 10353 misfolding | cytoplasm | - | - | -
KLMA_10353_degradation_misfolding_c | KLMA 10353 misfolding → KLMA 10353 subunit | cytoplasm | - | - | -
r_KLMA_10353_subunit_degradation | 172 ATP + 172 H2O + KLMA 10353 subunit → 172 H+ + 172 ADP + 172 phosphate + 20 L-glycine + 4 L-serine + 4 L-glutamate + 4 L-glutamine + 2 L-aspartate + 18 L-alanine + 4 L-asparagine + 9 L-arginine + 4 L-threonine + 4 L-cysteine + 5 L-tryptophan + 5 L-methionine + 7 L-leucine + 11 L-valine + 8 L-isoleucine + 6 L-lysine + 8 L-proline + 2 L-histidine + 8 L-phenylalanine + L-tyrosine | cytoplasm | - | - | -
KLMA_10353_cycle_accumulation | KLMA_10353_misf → KLMA_10353_misf2 | endoplasmic reticulum | - | - | -
KLMA_10353 Mature | KLMA_10353[Golgi] → KLMA 10353 mature[Golgi] | Golgi | - | - | -
KLMA 10370 OG M1 M9 ERAD2B | KLMA_10370_OG_M1_M9_misf → KLMA_10370_OG_M1_M9_misf_G1 | endoplasmic reticulum | - | - | -
KLMA 10370 OG M1 M9 GPImisfoldII | KLMA_10370_OG_M1_M9_misf_G3 → KLMA_10370_OG_M1_M9_misf_G4 | endoplasmic reticulum | - | - | -
KLMA_10370_OG_M1_M9_Survaliancecplx formation of misfoled protein_Yos9p_Hrd3p_Hrd1p_Usa1p_Der1p | KLMA_10370_OG_M1_M9_misf_G4 → KLMA_10370_OG_M1_M9_misf_G5 | endoplasmic reticulum | - | - | -
KLMA_10370_degradation_misfolding_c | KLMA 10370 misfolding → KLMA 10370 subunit | cytoplasm | - | - | -
r_KLMA_10370_subunit_degradation | 542 ATP + 542 H2O + KLMA 10370 subunit → 542 H+ + 542 ADP + 542 phosphate + 30 L-glycine + 40 L-serine + 8 L-glutamate + 14 L-glutamine + 14 L-aspartate + 27 L-alanine + 17 L-asparagine + 14 L-arginine + 25 L-threonine + 9 L-cysteine + 18 L-tryptophan + 12 L-methionine + 43 L-leucine + 26 L-valine + 35 L-isoleucine + 16 L-lysine + 13 L-proline + 11 L-histidine + 28 L-phenylalanine + 18 L-tyrosine | cytoplasm | - | - | -
KLMA 10370 OG M1 M9 cycle accumulation | KLMA_10370_OG_M1_M9_misf → KLMA_10370_OG_M1_M9_misf2 | endoplasmic reticulum | - | - | -
KLMA 10370 OG M1 M8 GLNG Golgi N linked glycosylation I sec Och1p complex | 2 GDP-alpha-D-mannose[Golgi] + KLMA 10370 OG M1 M8[Golgi] → 2 GDP[Golgi] + KLMA 10370 OG M1 M8 GNG G1[Golgi] | Golgi | - | - | -
KLMA 10370 OG M1 M8 GLNG Golgi N linked glycosylation II sec MPOLI complex | 2 GDP-alpha-D-mannose[Golgi] + KLMA 10370 OG M1 M8 GNG G1[Golgi] → 2 GDP[Golgi] + KLMA 10370 OG M1 M8 GNG G2[Golgi] | Golgi | - | - | -
KLMA 10370 OG M1 M8 GLNG Golgi N linked glycosylation III sec MPoLII complex | 15.6 GDP-alpha-D-mannose[Golgi] + KLMA 10370 OG M1 M8 GNG G2[Golgi] → 15.6 GDP[Golgi] + KLMA 10370 OG M1 M8 GNG G3[Golgi] | Golgi | - | - | -
KLMA 10370 OG M1 M8 GLNG Golgi N linked glycosylation II sec Mnn1p Mnn2p Mnn5p complex | 2 GDP-alpha-D-mannose[Golgi] + KLMA 10370 OG M1 M8 GNG G3[Golgi] → 2 GDP[Golgi] + KLMA 10370 OG M1 M8 GNG G4[Golgi] | Golgi | - | - | -
KLMA 10370 OG M1 M8 GNG G4 GLOG Golgi O linked manosylation I sec Kre2p ktr1p ktr3p complex | 3 GDP-alpha-D-mannose[Golgi] + KLMA 10370 OG M1 M8 GNG G4[Golgi] → 3 GDP[Golgi] + KLMA 10370 OG M1 M8 GNG G4 GOG G1[Golgi] | Golgi | - | - | -
KLMA 10370 OG M1 M8 GNG G4 GLOG Golgi O linked manosylation II sec Mnn1p complex | 2 GDP-alpha-D-mannose[Golgi] + KLMA 10370 OG M1 M8 GNG G4 GOG G1[Golgi] → 2 GDP[Golgi] + KLMA 10370 OG M1 M8 GNG G4 GOG G2[Golgi] | Golgi | - | - | -
KLMA_10370_OG_M1_M8_GNG_G4_GOG_G2 Mature | KLMA 10370 OG M1 M8 GNG G4 GOG G2[Golgi] → KLMA 10370 OG M1 M8 GNG G4 GOG G2 mature[Golgi] | Golgi | - | - | -
KLMA_10383 folding into n | KLMA 10383 peptide → KLMA 10383 folding | nucleus | - | - | -
KLMA_10383 Misfolding | KLMA 10383 folding → KLMA 10383 misfolding | nucleus | - | - | -
KLMA_10383 Misfolding | KLMA 10383 misfolding → KLMA 10383 subunit | nucleus | - | - | -
KLMA_10386_ERAD2B | KLMA_10386_misf → KLMA_10386_misf_G1 | endoplasmic reticulum | - | - | -
KLMA_10386_ER no real function3 | KLMA_10386_misf_G1 → KLMA_10386_misf_G2 | endoplasmic reticulum | - | - | -
KLMA_10386_ER no real function4 | KLMA_10386_misf_G2 → KLMA_10386_misf_G3 | endoplasmic reticulum | - | - | -
KLMA 10386 GPImisfoldII | KLMA_10386_misf_G3 → KLMA_10386_misf_G4 | endoplasmic reticulum | - | - | -
KLMA_10386_Survaliancecplx formation of misfoled protein_Yos9p_Hrd3p_Hrd1p_Usa1p_Der1p | KLMA_10386_misf_G4 → KLMA_10386_misf_G5 | endoplasmic reticulum | - | - | -
KLMA 10386 ERAD sec Dsk2p Rad23p Uba1p complex | KLMA 10386 misf G6 → KLMA 10386 misfolding | cytoplasm | - | - | -
KLMA_10386_degradation_misfolding_c | KLMA 10386 misfolding → KLMA 10386 subunit | cytoplasm | - | - | -
r_KLMA_10386_subunit_degradation | 718 ATP + 718 H2O + KLMA 10386 subunit → 718 H+ + 718 ADP + 718 phosphate + 35 L-glycine + 57 L-serine + 21 L-glutamate + 9 L-glutamine + 14 L-aspartate + 26 L-alanine + 26 L-asparagine + 21 L-arginine + 31 L-threonine + 8 L-cysteine + 9 L-tryptophan + 26 L-methionine + 72 L-leucine + 42 L-valine + 51 L-isoleucine + 22 L-lysine + 19 L-proline + 7 L-histidine + 34 L-phenylalanine + 24 L-tyrosine | cytoplasm | - | - | -
KLMA_10386_cycle_accumulation | KLMA_10386_misf → KLMA_10386_misf2 | endoplasmic reticulum | - | - | -
KLMA_10386 Mature | KLMA_10386[Golgi] → KLMA 10386 mature[Golgi] | Golgi | - | - | -
KLMA_10394_ERAD2B | KLMA_10394_misf → KLMA_10394_misf_G1 | endoplasmic reticulum | - | - | -
KLMA_10394_ER no real function3 | KLMA_10394_misf_G1 → KLMA_10394_misf_G2 | endoplasmic reticulum | - | - | -
KLMA_10394_ER no real function4 | KLMA_10394_misf_G2 → KLMA_10394_misf_G3 | endoplasmic reticulum | - | - | -
KLMA 10394 GPImisfoldII | KLMA_10394_misf_G3 → KLMA_10394_misf_G4 | endoplasmic reticulum | - | - | -
KLMA_10394_Survaliancecplx formation of misfoled protein_Yos9p_Hrd3p_Hrd1p_Usa1p_Der1p | KLMA_10394_misf_G4 → KLMA_10394_misf_G5 | endoplasmic reticulum | - | - | -
KLMA 10394 ERAD sec Dsk2p Rad23p Uba1p complex | KLMA 10394 misf G6 → KLMA 10394 misfolding | cytoplasm | - | - | -
KLMA_10394_degradation_misfolding_c | KLMA 10394 misfolding → KLMA 10394 subunit | cytoplasm | - | - | -
r_KLMA_10394_subunit_degradation | 767 ATP + 767 H2O + KLMA 10394 subunit → 767 H+ + 767 ADP + 767 phosphate + 56 L-glycine + 46 L-serine + 22 L-glutamate + 14 L-glutamine + 19 L-aspartate + 66 L-alanine + 18 L-asparagine + 22 L-arginine + 25 L-threonine + 9 L-cysteine + 14 L-tryptophan + 13 L-methionine + 56 L-leucine + 43 L-valine + 50 L-isoleucine + 29 L-lysine + 22 L-proline + 4 L-histidine + 43 L-phenylalanine + 20 L-tyrosine | cytoplasm | - | - | -
KLMA_10394_cycle_accumulation | KLMA_10394_misf → KLMA_10394_misf2 | endoplasmic reticulum | - | - | -
KLMA_10394 Mature | KLMA_10394[Golgi] → KLMA 10394 mature[Golgi] | Golgi | - | - | -
KLMA_10402_ERAD2B | KLMA_10402_misf → KLMA_10402_misf_G1 | endoplasmic reticulum | - | - | -
KLMA_10402_ER no real function3 | KLMA_10402_misf_G1 → KLMA_10402_misf_G2 | endoplasmic reticulum | - | - | -
KLMA_10402_ER no real function4 | KLMA_10402_misf_G2 → KLMA_10402_misf_G3 | endoplasmic reticulum | - | - | -
KLMA 10402 GPImisfoldII | KLMA_10402_misf_G3 → KLMA_10402_misf_G4 | endoplasmic reticulum | - | - | -
KLMA_10402_Survaliancecplx formation of misfoled protein_Yos9p_Hrd3p_Hrd1p_Usa1p_Der1p | KLMA_10402_misf_G4 → KLMA_10402_misf_G5 | endoplasmic reticulum | - | - | -
KLMA 10402 ERAD sec Dsk2p Rad23p Uba1p complex | KLMA 10402 misf G6 → KLMA 10402 misfolding | cytoplasm | - | - | -
KLMA_10402_degradation_misfolding_c | KLMA 10402 misfolding → KLMA 10402 subunit | cytoplasm | - | - | -
r_KLMA_10402_subunit_degradation | 1004 ATP + 1004 H2O + KLMA 10402 subunit → 1004 H+ + 1004 ADP + 1004 phosphate + 41 L-glycine + 85 L-serine + 47 L-glutamate + 28 L-glutamine + 38 L-aspartate + 37 L-alanine + 46 L-asparagine + 41 L-arginine + 45 L-threonine + 8 L-cysteine + 9 L-tryptophan + 16 L-methionine + 76 L-leucine + 45 L-valine + 47 L-isoleucine + 59 L-lysine + 33 L-proline + 17 L-histidine + 32 L-phenylalanine + 24 L-tyrosine | cytoplasm | - | - | -
KLMA_10402_cycle_accumulation | KLMA_10402_misf → KLMA_10402_misf2 | endoplasmic reticulum | - | - | -
KLMA_10402 Mature | KLMA_10402[Golgi] → KLMA 10402 mature[Golgi] | Golgi | - | - | -
KLMA_10429 folding into m | KLMA 10429 peptide → KLMA 10429 folding | mitochondrion | - | - | -
KLMA_10429 Misfolding | KLMA 10429 folding → KLMA 10429 misfolding | mitochondrion | - | - | -
KLMA_10429 Misfolding | KLMA 10429 misfolding → KLMA 10429 subunit | mitochondrion | - | - | -
KLMA_10437 folding into p | KLMA 10437 peptide → KLMA 10437 folding | peroxisome | - | - | -
KLMA_10437 Misfolding | KLMA 10437 folding → KLMA 10437 misfolding | peroxisome | - | - | -
KLMA_10437 Misfolding | KLMA 10437 misfolding → KLMA 10437 subunit | peroxisome | - | - | -
KLMA_10439 folding into m | KLMA 10439 peptide → KLMA 10439 folding | mitochondrion | - | - | -
KLMA_10439 Misfolding | KLMA 10439 folding → KLMA 10439 misfolding | mitochondrion | - | - | -
KLMA_10439 Misfolding | KLMA 10439 misfolding → KLMA 10439 subunit | mitochondrion | - | - | -
KLMA_10475_ERAD2B | KLMA_10475_misf → KLMA_10475_misf_G1 | endoplasmic reticulum | - | - | -
KLMA_10475_ER no real function3 | KLMA_10475_misf_G1 → KLMA_10475_misf_G2 | endoplasmic reticulum | - | - | -
KLMA_10475_ER no real function4 | KLMA_10475_misf_G2 → KLMA_10475_misf_G3 | endoplasmic reticulum | - | - | -
KLMA 10475 GPImisfoldII | KLMA_10475_misf_G3 → KLMA_10475_misf_G4 | endoplasmic reticulum | - | - | -
KLMA_10475_Survaliancecplx formation of misfoled protein_Yos9p_Hrd3p_Hrd1p_Usa1p_Der1p | KLMA_10475_misf_G4 → KLMA_10475_misf_G5 | endoplasmic reticulum | - | - | -
KLMA 10475 ERAD sec Dsk2p Rad23p Uba1p complex | KLMA 10475 misf G6 → KLMA 10475 misfolding | cytoplasm | - | - | -
KLMA_10475_degradation_misfolding_c | KLMA 10475 misfolding → KLMA 10475 subunit | cytoplasm | - | - | -
r_KLMA_10475_subunit_degradation | 660 ATP + 660 H2O + KLMA 10475 subunit → 660 H+ + 660 ADP + 660 phosphate + 42 L-glycine + 43 L-serine + 26 L-glutamate + 11 L-glutamine + 15 L-aspartate + 32 L-alanine + 24 L-asparagine + 16 L-arginine + 22 L-threonine + 15 L-cysteine + 9 L-tryptophan + 20 L-methionine + 51 L-leucine + 41 L-valine + 39 L-isoleucine + 25 L-lysine + 16 L-proline + 6 L-histidine + 31 L-phenylalanine + 25 L-tyrosine | cytoplasm | - | - | -
KLMA_10475_cycle_accumulation | KLMA_10475_misf → KLMA_10475_misf2 | endoplasmic reticulum | - | - | -
KLMA_10475 Mature | KLMA_10475[Golgi] → KLMA 10475 mature[Golgi] | Golgi | - | - | -
KLMA_10493 folding into m | KLMA 10493 peptide → KLMA 10493 folding | mitochondrion | - | - | -
KLMA_10493 Misfolding | KLMA 10493 folding → KLMA 10493 misfolding | mitochondrion | - | - | -
KLMA_10493 Misfolding | KLMA 10493 misfolding → KLMA 10493 subunit | mitochondrion | - | - | -
KLMA 10498 M9 ERAD2B | KLMA_10498_M9_misf → KLMA_10498_M9_misf_G1 | endoplasmic reticulum | - | - | -
KLMA 10498 M9 GPImisfoldII | KLMA_10498_M9_misf_G3 → KLMA_10498_M9_misf_G4 | endoplasmic reticulum | - | - | -
KLMA 10498 M9 sec Cue1p Ubc6p Ubc7p Hrd1p Hrd3p Der1p complex | KLMA_10498_M9_misf_G4 → KLMA_10498_M9_misf_G5 | endoplasmic reticulum | - | - | -
KLMA 10498 M9 ERADM2 sec Cue1p Ubc6p Ubc7p Doa10p complex | KLMA_10498_M9_misf_G4 → KLMA_10498_M9_misf_G5 | endoplasmic reticulum | - | - | -
KLMA_10498_degradation_misfolding_c | KLMA 10498 misfolding → KLMA 10498 subunit | cytoplasm | - | - | -
r_KLMA_10498_subunit_degradation | 691 ATP + 691 H2O + KLMA 10498 subunit → 691 H+ + 691 ADP + 691 phosphate + 26 L-glycine + 42 L-serine + 36 L-glutamate + 24 L-glutamine + 31 L-aspartate + 42 L-alanine + 22 L-asparagine + 21 L-arginine + 24 L-threonine + 9 L-cysteine + 5 L-tryptophan + 8 L-methionine + 47 L-leucine + 43 L-valine + 36 L-isoleucine + 32 L-lysine + 21 L-proline + 14 L-histidine + 25 L-phenylalanine + 25 L-tyrosine | cytoplasm | - | - | -
KLMA 10498 M9 cycle accumulation | KLMA_10498_M9_misf → KLMA_10498_M9_misf2 | endoplasmic reticulum | - | - | -
KLMA 10498 M8 GLNG Golgi N linked glycosylation I sec Och1p complex | 3 GDP-alpha-D-mannose[Golgi] + KLMA 10498 M8[Golgi] → 3 GDP[Golgi] + KLMA 10498 M8 GNG G1[Golgi] | Golgi | - | - | -
KLMA 10498 M8 GLNG Golgi N linked glycosylation II sec MPOLI complex | 3 GDP-alpha-D-mannose[Golgi] + KLMA 10498 M8 GNG G1[Golgi] → 3 GDP[Golgi] + KLMA 10498 M8 GNG G2[Golgi] | Golgi | - | - | -
KLMA 10498 M8 GLNG Golgi N linked glycosylation III sec MPoLII complex | 23.4 GDP-alpha-D-mannose[Golgi] + KLMA 10498 M8 GNG G2[Golgi] → 23.4 GDP[Golgi] + KLMA 10498 M8 GNG G3[Golgi] | Golgi | - | - | -
KLMA 10498 M8 GLNG Golgi N linked glycosylation II sec Mnn1p Mnn2p Mnn5p complex | 3 GDP-alpha-D-mannose[Golgi] + KLMA 10498 M8 GNG G3[Golgi] → 3 GDP[Golgi] + KLMA 10498 M8 GNG G4[Golgi] | Golgi | - | - | -
KLMA_10498_M8_GNG_G4 Mature | KLMA 10498 M8 GNG G4[Golgi] → KLMA 10498 M8 GNG G4 mature[Golgi] | Golgi | - | - | -
KLMA_10498_M8_GNG_G4_mature_GLER3_final demand | KLMA_10498_mature → KLMA_10498_folding | endoplasmic reticulum | - | - | -
KLMA_10506_ERAD2B | KLMA_10506_misf → KLMA_10506_misf_G1 | endoplasmic reticulum | - | - | -
KLMA_10506_ER no real function3 | KLMA_10506_misf_G1 → KLMA_10506_misf_G2 | endoplasmic reticulum | - | - | -
KLMA_10506_ER no real function4 | KLMA_10506_misf_G2 → KLMA_10506_misf_G3 | endoplasmic reticulum | - | - | -
KLMA 10506 GPImisfoldII | KLMA_10506_misf_G3 → KLMA_10506_misf_G4 | endoplasmic reticulum | - | - | -
KLMA_10506_Survaliancecplx formation of misfoled protein_Yos9p_Hrd3p_Hrd1p_Usa1p_Der1p | KLMA_10506_misf_G4 → KLMA_10506_misf_G5 | endoplasmic reticulum | - | - | -
KLMA 10506 ERAD sec Dsk2p Rad23p Uba1p complex | KLMA 10506 misf G6 → KLMA 10506 misfolding | cytoplasm | - | - | -
KLMA_10506_degradation_misfolding_c | KLMA 10506 misfolding → KLMA 10506 subunit | cytoplasm | - | - | -
r_KLMA_10506_subunit_degradation | 920 ATP + 920 H2O + KLMA 10506 subunit → 920 H+ + 920 ADP + 920 phosphate + 43 L-glycine + 54 L-serine + 37 L-glutamate + 30 L-glutamine + 28 L-aspartate + 50 L-alanine + 34 L-asparagine + 37 L-arginine + 43 L-threonine + 3 L-cysteine + 7 L-tryptophan + 21 L-methionine + 80 L-leucine + 47 L-valine + 52 L-isoleucine + 49 L-lysine + 29 L-proline + 12 L-histidine + 38 L-phenylalanine + 15 L-tyrosine | cytoplasm | - | - | -
KLMA_10506_cycle_accumulation | KLMA_10506_misf → KLMA_10506_misf2 | endoplasmic reticulum | - | - | -
KLMA_10506 Mature | KLMA_10506[Golgi] → KLMA 10506 mature[Golgi] | Golgi | - | - | -
KLMA 10508 M9 ERAD2B | KLMA_10508_M9_misf → KLMA_10508_M9_misf_G1 | endoplasmic reticulum | - | - | -
KLMA 10508 M9 GPImisfoldII | KLMA_10508_M9_misf_G3 → KLMA_10508_M9_misf_G4 | endoplasmic reticulum | - | - | -
KLMA_10508_M9_Survaliancecplx formation of misfoled protein_Yos9p_Hrd3p_Hrd1p_Usa1p_Der1p | KLMA_10508_M9_misf_G4 → KLMA_10508_M9_misf_G5 | endoplasmic reticulum | - | - | -
KLMA_10508_degradation_misfolding_c | KLMA 10508 misfolding → KLMA 10508 subunit | cytoplasm | - | - | -
r_KLMA_10508_subunit_degradation | 737 ATP + 737 H2O + KLMA 10508 subunit → 737 H+ + 737 ADP + 737 phosphate + 28 L-glycine + 41 L-serine + 34 L-glutamate + 17 L-glutamine + 29 L-aspartate + 28 L-alanine + 33 L-asparagine + 37 L-arginine + 35 L-threonine + 11 L-cysteine + 8 L-tryptophan + 14 L-methionine + 65 L-leucine + 40 L-valine + 41 L-isoleucine + 26 L-lysine + 20 L-proline + 11 L-histidine + 26 L-phenylalanine + 24 L-tyrosine | cytoplasm | - | - | -
KLMA 10508 M9 cycle accumulation | KLMA_10508_M9_misf → KLMA_10508_M9_misf2 | endoplasmic reticulum | - | - | -
KLMA 10508 M8 GLNG Golgi N linked glycosylation I sec Och1p complex | GDP-alpha-D-mannose[Golgi] + KLMA 10508 M8[Golgi] → GDP[Golgi] + KLMA 10508 M8 GNG G1[Golgi] | Golgi | - | - | -
KLMA 10508 M8 GLNG Golgi N linked glycosylation II sec MPOLI complex | GDP-alpha-D-mannose[Golgi] + KLMA 10508 M8 GNG G1[Golgi] → GDP[Golgi] + KLMA 10508 M8 GNG G2[Golgi] | Golgi | - | - | -
KLMA 10508 M8 GLNG Golgi N linked glycosylation III sec MPoLII complex | 7.8 GDP-alpha-D-mannose[Golgi] + KLMA 10508 M8 GNG G2[Golgi] → 7.8 GDP[Golgi] + KLMA 10508 M8 GNG G3[Golgi] | Golgi | - | - | -
KLMA 10508 M8 GLNG Golgi N linked glycosylation II sec Mnn1p Mnn2p Mnn5p complex | GDP-alpha-D-mannose[Golgi] + KLMA 10508 M8 GNG G3[Golgi] → GDP[Golgi] + KLMA 10508 M8 GNG G4[Golgi] | Golgi | - | - | -
KLMA_10508_M8_GNG_G4 Mature | KLMA 10508 M8 GNG G4[Golgi] → KLMA 10508 M8 GNG G4 mature[Golgi] | Golgi | - | - | -
KLMA_10508_M8_GNG_G4_mature_GLER3_final demand | KLMA_10508_mature → KLMA_10508_folding | endoplasmic reticulum | - | - | -
KLMA 10516 M9 ERAD2B | KLMA_10516_M9_misf → KLMA_10516_M9_misf_G1 | endoplasmic reticulum | - | - | -
KLMA 10516 M9 GPImisfoldII | KLMA_10516_M9_misf_G3 → KLMA_10516_M9_misf_G4 | endoplasmic reticulum | - | - | -
KLMA_10516_M9_Survaliancecplx formation of misfoled protein_Yos9p_Hrd3p_Hrd1p_Usa1p_Der1p | KLMA_10516_M9_misf_G4 → KLMA_10516_M9_misf_G5 | endoplasmic reticulum | - | - | -
KLMA_10516_degradation_misfolding_c | KLMA 10516 misfolding → KLMA 10516 subunit | cytoplasm | - | - | -
r_KLMA_10516_subunit_degradation | 436 ATP + 436 H2O + KLMA 10516 subunit → 436 H+ + 436 ADP + 436 phosphate + 47 L-glycine + 37 L-serine + 6 L-glutamate + 7 L-glutamine + 26 L-aspartate + 13 L-alanine + 28 L-asparagine + 5 L-arginine + 28 L-threonine + 8 L-cysteine + 5 L-tryptophan + 2 L-methionine + 17 L-leucine + 37 L-valine + 20 L-isoleucine + 21 L-lysine + 7 L-proline + 6 L-histidine + 10 L-phenylalanine + 7 L-tyrosine | cytoplasm | - | - | -
KLMA 10516 M9 cycle accumulation | KLMA_10516_M9_misf → KLMA_10516_M9_misf2 | endoplasmic reticulum | - | - | -
KLMA 10516 M8 GLNG Golgi N linked glycosylation I sec Och1p complex | GDP-alpha-D-mannose[Golgi] + KLMA 10516 M8[Golgi] → GDP[Golgi] + KLMA 10516 M8 GNG G1[Golgi] | Golgi | - | - | -
KLMA 10516 M8 GLNG Golgi N linked glycosylation II sec MPOLI complex | GDP-alpha-D-mannose[Golgi] + KLMA 10516 M8 GNG G1[Golgi] → GDP[Golgi] + KLMA 10516 M8 GNG G2[Golgi] | Golgi | - | - | -
KLMA 10516 M8 GLNG Golgi N linked glycosylation III sec MPoLII complex | 7.8 GDP-alpha-D-mannose[Golgi] + KLMA 10516 M8 GNG G2[Golgi] → 7.8 GDP[Golgi] + KLMA 10516 M8 GNG G3[Golgi] | Golgi | - | - | -
KLMA 10516 M8 GLNG Golgi N linked glycosylation II sec Mnn1p Mnn2p Mnn5p complex | GDP-alpha-D-mannose[Golgi] + KLMA 10516 M8 GNG G3[Golgi] → GDP[Golgi] + KLMA 10516 M8 GNG G4[Golgi] | Golgi | - | - | -
KLMA_10516_M8_GNG_G4 Mature | KLMA 10516 M8 GNG G4[Golgi] → KLMA 10516 M8 GNG G4 mature[Golgi] | Golgi | - | - | -
KLMA 10518 OG M1 M9 ERAD2B | KLMA_10518_OG_M1_M9_misf → KLMA_10518_OG_M1_M9_misf_G1 | endoplasmic reticulum | - | - | -
KLMA 10518 OG M1 M9 GPImisfoldII | KLMA_10518_OG_M1_M9_misf_G3 → KLMA_10518_OG_M1_M9_misf_G4 | endoplasmic reticulum | - | - | -
KLMA_10518_OG_M1_M9_Survaliancecplx formation of misfoled protein_Yos9p_Hrd3p_Hrd1p_Usa1p_Der1p | KLMA_10518_OG_M1_M9_misf_G4 → KLMA_10518_OG_M1_M9_misf_G5 | endoplasmic reticulum | - | - | -
KLMA_10518_degradation_misfolding_c | KLMA 10518 misfolding → KLMA 10518 subunit | cytoplasm | - | - | -
r_KLMA_10518_subunit_degradation | 700 ATP + 700 H2O + KLMA 10518 subunit → 700 H+ + 700 ADP + 700 phosphate + 40 L-glycine + 54 L-serine + 17 L-glutamate + 17 L-glutamine + 41 L-aspartate + 27 L-alanine + 50 L-asparagine + 12 L-arginine + 39 L-threonine + L-cysteine + 15 L-tryptophan + 6 L-methionine + 33 L-leucine + 38 L-valine + 21 L-isoleucine + 23 L-lysine + 26 L-proline + 13 L-histidine + 36 L-phenylalanine + 31 L-tyrosine | cytoplasm | - | - | -
KLMA 10518 OG M1 M9 cycle accumulation | KLMA_10518_OG_M1_M9_misf → KLMA_10518_OG_M1_M9_misf2 | endoplasmic reticulum | - | - | -
KLMA 10518 OG M1 M8 GLNG Golgi N linked glycosylation I sec Och1p complex | 12 GDP-alpha-D-mannose[Golgi] + KLMA 10518 OG M1 M8[Golgi] → 12 GDP[Golgi] + KLMA 10518 OG M1 M8 GNG G1[Golgi] | Golgi | - | - | -
KLMA 10518 OG M1 M8 GLNG Golgi N linked glycosylation II sec MPOLI complex | 12 GDP-alpha-D-mannose[Golgi] + KLMA 10518 OG M1 M8 GNG G1[Golgi] → 12 GDP[Golgi] + KLMA 10518 OG M1 M8 GNG G2[Golgi] | Golgi | - | - | -
KLMA 10518 OG M1 M8 GLNG Golgi N linked glycosylation III sec MPoLII complex | 93.6 GDP-alpha-D-mannose[Golgi] + KLMA 10518 OG M1 M8 GNG G2[Golgi] → 93.6 GDP[Golgi] + KLMA 10518 OG M1 M8 GNG G3[Golgi] | Golgi | - | - | -
KLMA 10518 OG M1 M8 GLNG Golgi N linked glycosylation II sec Mnn1p Mnn2p Mnn5p complex | 12 GDP-alpha-D-mannose[Golgi] + KLMA 10518 OG M1 M8 GNG G3[Golgi] → 12 GDP[Golgi] + KLMA 10518 OG M1 M8 GNG G4[Golgi] | Golgi | - | - | -
KLMA 10518 OG M1 M8 GNG G4 GLOG Golgi O linked manosylation I sec Kre2p ktr1p ktr3p complex | 3 GDP-alpha-D-mannose[Golgi] + KLMA 10518 OG M1 M8 GNG G4[Golgi] → 3 GDP[Golgi] + KLMA 10518 OG M1 M8 GNG G4 GOG G1[Golgi] | Golgi | - | - | -
KLMA 10518 OG M1 M8 GNG G4 GLOG Golgi O linked manosylation II sec Mnn1p complex | 2 GDP-alpha-D-mannose[Golgi] + KLMA 10518 OG M1 M8 GNG G4 GOG G1[Golgi] → 2 GDP[Golgi] + KLMA 10518 OG M1 M8 GNG G4 GOG G2[Golgi] | Golgi | - | - | -
KLMA_10518_OG_M1_M8_GNG_G4_GOG_G2 Mature | KLMA 10518 OG M1 M8 GNG G4 GOG G2[Golgi] → KLMA 10518 OG M1 M8 GNG G4 GOG G2 mature[Golgi] | Golgi | - | - | -
KLMA_10519_ERAD2B | KLMA_10519_misf → KLMA_10519_misf_G1 | endoplasmic reticulum | - | - | -
KLMA_10519_ER no real function3 | KLMA_10519_misf_G1 → KLMA_10519_misf_G2 | endoplasmic reticulum | - | - | -
KLMA_10519_ER no real function4 | KLMA_10519_misf_G2 → KLMA_10519_misf_G3 | endoplasmic reticulum | - | - | -
KLMA 10519 GPImisfoldII | KLMA_10519_misf_G3 → KLMA_10519_misf_G4 | endoplasmic reticulum | - | - | -
KLMA_10519_Survaliancecplx formation of misfoled protein_Yos9p_Hrd3p_Hrd1p_Usa1p_Der1p | KLMA_10519_misf_G4 → KLMA_10519_misf_G5 | endoplasmic reticulum | - | - | -
KLMA 10519 ERAD sec Dsk2p Rad23p Uba1p complex | KLMA 10519 misf G6 → KLMA 10519 misfolding | cytoplasm | - | - | -
KLMA_10519_degradation_misfolding_c | KLMA 10519 misfolding → KLMA 10519 subunit | cytoplasm | - | - | -
r_KLMA_10519_subunit_degradation | 759 ATP + 759 H2O + KLMA 10519 subunit → 759 H+ + 759 ADP + 759 phosphate + 33 L-glycine + 52 L-serine + 17 L-glutamate + 18 L-glutamine + 17 L-aspartate + 49 L-alanine + 10 L-asparagine + 23 L-arginine + 39 L-threonine + 7 L-cysteine + 19 L-tryptophan + 14 L-methionine + 60 L-leucine + 56 L-valine + 49 L-isoleucine + 24 L-lysine + 20 L-proline + 13 L-histidine + 37 L-phenylalanine + 28 L-tyrosine | cytoplasm | - | - | -
KLMA_10519_cycle_accumulation | KLMA_10519_misf → KLMA_10519_misf2 | endoplasmic reticulum | - | - | -
KLMA_10519 Mature | KLMA_10519[Golgi] → KLMA 10519 mature[Golgi] | Golgi | - | - | -
KLMA 10527 OG M1 M9 ERAD2B | KLMA_10527_OG_M1_M9_misf → KLMA_10527_OG_M1_M9_misf_G1 | endoplasmic reticulum | - | - | -
KLMA 10527 OG M1 M9 GPImisfoldII | KLMA_10527_OG_M1_M9_misf_G3 → KLMA_10527_OG_M1_M9_misf_G4 | endoplasmic reticulum | - | - | -
KLMA_10527_OG_M1_M9_Survaliancecplx formation of misfoled protein_Yos9p_Hrd3p_Hrd1p_Usa1p_Der1p | KLMA_10527_OG_M1_M9_misf_G4 → KLMA_10527_OG_M1_M9_misf_G5 | endoplasmic reticulum | - | - | -
KLMA_10527_degradation_misfolding_c | KLMA 10527 misfolding → KLMA 10527 subunit | cytoplasm | - | - | -
r_KLMA_10527_subunit_degradation | 445 ATP + 445 H2O + KLMA 10527 subunit → 445 H+ + 445 ADP + 445 phosphate + 13 L-glycine + 20 L-serine + 23 L-glutamate + 36 L-glutamine + 28 L-aspartate + 15 L-alanine + 23 L-asparagine + 14 L-arginine + 16 L-threonine + 2 L-cysteine + 7 L-methionine + 41 L-leucine + 19 L-valine + 18 L-isoleucine + 29 L-lysine + 12 L-proline + 5 L-histidine + 17 L-phenylalanine + 6 L-tyrosine | cytoplasm | - | - | -
KLMA 10527 OG M1 M9 cycle accumulation | KLMA_10527_OG_M1_M9_misf → KLMA_10527_OG_M1_M9_misf2 | endoplasmic reticulum | - | - | -
KLMA 10527 OG M1 M8 GLNG Golgi N linked glycosylation I sec Och1p complex | GDP-alpha-D-mannose[Golgi] + KLMA 10527 OG M1 M8[Golgi] → GDP[Golgi] + KLMA 10527 OG M1 M8 GNG G1[Golgi] | Golgi | - | - | -
KLMA 10527 OG M1 M8 GLNG Golgi N linked glycosylation II sec MPOLI complex | GDP-alpha-D-mannose[Golgi] + KLMA 10527 OG M1 M8 GNG G1[Golgi] → GDP[Golgi] + KLMA 10527 OG M1 M8 GNG G2[Golgi] | Golgi | - | - | -
KLMA 10527 OG M1 M8 GLNG Golgi N linked glycosylation III sec MPoLII complex | 7.8 GDP-alpha-D-mannose[Golgi] + KLMA 10527 OG M1 M8 GNG G2[Golgi] → 7.8 GDP[Golgi] + KLMA 10527 OG M1 M8 GNG G3[Golgi] | Golgi | - | - | -
KLMA 10527 OG M1 M8 GLNG Golgi N linked glycosylation II sec Mnn1p Mnn2p Mnn5p complex | GDP-alpha-D-mannose[Golgi] + KLMA 10527 OG M1 M8 GNG G3[Golgi] → GDP[Golgi] + KLMA 10527 OG M1 M8 GNG G4[Golgi] | Golgi | - | - | -